AGORA2 Photobacterium sp SKA34: Sulfur metabolism
Organism: Photobacterium sp SKA34
5 reactions and 7 genes.
Reactions are grouped by the subsystem they have in other AGORA2 strains.

1. Sulfate adenyltransferase, EC 2.7.7.4
   ATP + GTP + Water + sulfate → 5-adenylyl sulfate(2-) + GDP + hydrogenphosphate + Diphosphate  (cytoplasm)
   Genes: Photobacterium_sp_SKA34__.RAST.CDS.4 and Photobacterium_sp_SKA34__.RAST.CDS.5

2. sulfite reductase (NADPH2), EC 1.8.2.2
   3 Water + Hydrogen sulfide + 3 Nicotinamide adenine dinucleotide phosphate ⇌ 5 proton + 3 Nicotinamide adenine dinucleotide phosphate - reduced + Sulfite  (cytoplasm)
   Genes: Photobacterium_sp_SKA34__.RAST.CDS.13 and Photobacterium_sp_SKA34__.RAST.CDS.12

3. Thiosulfate Sulfurtransferase, EC 2.8.1.1
   hydrogen cyanide + thiosulfate(2-) ⇌ proton + Sulfite + thiocyanate  (cytoplasm)
   Genes: Photobacterium_sp_SKA34__.RAST.CDS.121

4. AMP,sulfite:thioredoxin-disulfide oxidoreductase(adenosine-5-phosphosulfate-forming), EC 1.8.4.10
   Water + Phosphoadenosine phosphosulfate + Reduced thioredoxin → AMP + 2 proton + hydrogenphosphate + Sulfite + Oxidized thioredoxin  (cytoplasm)
   Genes: Photobacterium_sp_SKA34__.RAST.CDS.11 and unknown gene

5. Thioredoxin reductase (EC 1.8.1.9)
   proton + Nicotinamide adenine dinucleotide phosphate - reduced + Oxidized thioredoxin ⇌ Nicotinamide adenine dinucleotide phosphate + Reduced thioredoxin  (cytoplasm)
   Genes: Photobacterium_sp_SKA34__.RAST.CDS.1836